output_pathwaytools_CFT073 (PaulineGHG/aucomana): TCA cycle III (animals)
Organism: an organism or community that the file does not name
8 reactions and 22 genes.

1. 2-oxoglutarate dehydrogenase complex (2OXOGLUTARATEDEH-RXN)
   2-oxoglutarate + CoA + NAD+ → succinyl-CoA + CO2 + NADH  (cytosol)
   Genes: (c5032) or (c5035) or (c0803) or (c0145)

2. Succinyl-CoA synthetase (SUCCCOASYN-RXN)
   succinate + CoA + ATP ⇌ succinyl-CoA + ADP + phosphate  (cytosol)
   Genes: (c0805) or (c5037) or (c5036) or (c0806)

3. Fumarate hydratase class II (FUMHYDR-RXN)
   (S)-malate ⇌ H2O + fumarate  (cytosol)
   Genes: (c2004) or (c5127) or (c2003)

4. NAD-dependent malic enzyme (MALATE-DEH-RXN)
   (S)-malate + NAD+ ⇌ oxaloacetate + NADH + H+  (cytosol)
   Genes: (c3991) or (c1912)

5. Citrate synthase (CITSYN-RXN)
   acetyl-CoA + H2O + oxaloacetate → citrate + CoA + H+  (cytosol)
   Genes: (c0796) or (c0797)

6. Aconitate hydratase 2 (ACONITATEDEHYDR-RXN)
   citrate ⇌ cis-aconitate + H2O  (cytosol)
   Genes: (c1745) or (c0147)

7. cis-aconitate hydratase (ACONITATEHYDR-RXN)
   cis-aconitate + H2O ⇌ D-threo-isocitrate  (cytosol)
   Genes: (c1745) or (c0147)

8. Succinate dehydrogenase flavoprotein subunit (SUCCINATE-DEHYDROGENASE-UBIQUINONE-RXN)
   a ubiquinone + succinate → an ubiquinol + fumarate  (cytosol)
   Genes: (c0798) or (c0801) or (c0802) or (c5242) or (c5241)

Genes: c5032, c5035, c0803, c0145, c1745, c0147, c0796, c0797, c2004, c5127, c2003, c3991, c1912, c0805, c5037, c5036, c0806, c0798, c0801, c0802, c5242, c5241